Glycerophospholipid metabolism in Homo sapiens
Subsystem of blankName (saracardoso/Metabolic_Models), a genome-scale metabolic model of Homo sapiens. It holds 94 reactions and 109 genes.

- ATP + glycerol → ADP + H+ + sn-glycerol-3-phosphate in the mitochondria. MAR00448 (EC 2.7.1.30), encoded by GK5 or GK2 or GK or GK3. PMID 6316940. Closed in the default model.
- sn-glycerol-3-phosphate + acyl-CoA pool → CoA + 1-acylglycerol-3P pool in the mitochondria. MAR00579 (EC 2.3.1.15), encoded by GPAM or GPAT3 or GPAT4 or GPAT2. PMID 12573444, 17170135, 17389595.
- 1-acylglycerol-3P pool + acyl-CoA pool → CoA + phosphatidate-CL pool in the mitochondria. MAR00580 (EC 2.3.1.51), encoded by ABHD5 or AGPAT4 or MBOAT2 or AGPAT5 or AGPAT3 or AGPAT2 or MBOAT1 or LCLAT1 or AGPAT1. PMID 16620771.
- CTP + H+ + phosphatidate-CL pool → CDP-diacylglycerol-CL pool + PPi in the mitochondria. MAR00581 (EC 2.7.7.41), encoded by CDS2 or CDS1. PMID 1330695, 9115637.
- CDP-diacylglycerol-CL pool + sn-glycerol-3-phosphate → CMP + H+ + PGP-CL pool in the mitochondria. MAR00582 (EC 2.7.8.5), encoded by PGS1. PMID 10799718, 12531542, 566612.
- H2O + PGP-CL pool → PG-CL pool + Pi in the mitochondria. MAR00584 (EC 3.1.3.27), no gene assigned. PMID 10799718, 12531542, 566612.
- CDP-diacylglycerol-CL pool + PG-CL pool → CL pool + CMP + H+ in the mitochondria. MAR00586 (EC 2.7.8.-), encoded by CRLS1. PMID 10799718, 12531542, 1550861, 566612, 7833797.
- DHAP + H+ + NADH → NAD+ + sn-glycerol-3-phosphate in the peroxisome. MAR00481 (EC 1.1.1.8), encoded by GPD1L or GPD1. PMID 17045662, 7772607.
- 1-acylglycerol-3P pool + acyl-CoA pool → CoA + phosphatidate-LD-PC pool in the cytosol. MAR00589 (EC 2.3.1.51), encoded by ABHD5 or AGPAT4 or MBOAT2 or AGPAT5 or AGPAT3 or AGPAT2 or MBOAT1 or LCLAT1 or AGPAT1. PMID 16620771. Closed in the default model.
- H2O + phosphatidate-LD-PC pool → 1,2-diacylglycerol-LD-PC pool + Pi in the cytosol. MAR00597 (EC 3.1.3.4), encoded by PLPP1 or LPIN2 or PLPPR2 or PLPPR4 or PLPPR3 or LPIN3 or LPIN1 or PLPP2 or PLPP5 or PLPP3 or PLPP4. PMID 8403799, 9370313. Closed in the default model.
- 1,2-diacylglycerol-LD-PC pool + CDP-choline → CMP + H+ + PC-LD pool in the cytosol. MAR00625 (EC 2.7.8.2), encoded by CHPT1 or CEPT1. PMID 3029085, 6295501.
- PC-LD pool + serine → choline + PS-LD pool in the cytosol. MAR00623 (EC 2.7.8.29), encoded by PTDSS1. PMID 10718344, 10600531.
- ATP + choline → ADP + H+ + phosphocholine in the cytosol. MAR00636 (EC 2.7.1.32), encoded by CHKB or CHKA. PMID 11964179, 1618328, 199433, 9370318. Closed in the default model.
- CTP + H+ + phosphocholine → CDP-choline + PPi in the cytosol. MAR00638 (EC 2.7.7.15), encoded by PCYT1B or PCYT1A. PMID 10480912, 2557076, 8385107, 9593753.
- 1,2-diacylglycerol-bile-PC pool + CDP-choline → bile-PC pool + CMP + H+ in the cytosol. MAR00468 (EC 2.7.8.2), encoded by CHPT1 or CEPT1. PMID 3029085, 6295501.
- H2O + phosphocholine → choline + Pi in the cytosol. MAR08424 (EC 3.1.3.75), encoded by PHOSPHO1. Closed in the default model.
- acetyl-CoA + choline → acetylcholine + CoA in the cytosol. MAR00640 (EC 2.3.1.6), encoded by CHAT. Closed in the default model.
- acetylcholine + H2O → acetate + choline + H+ in the cytosol. MAR00641 (EC 3.1.1.7, 3.1.1.8), encoded by ACHE or BCHE. Closed in the default model.
- H+ + PS-LD pool → CO2 + PE-LD pool in the cytosol. MAR00627 (EC 4.1.1.65), encoded by PISD.
- PE-LD pool + serine → ethanolamine + PS-LD pool in the cytosol. MAR00622 (EC 2.7.8.29), encoded by PTDSS2. PMID 15052332.
- ethanolamine → acetaldehyde + H+ + NH3 in the cytosol. MAR00647 (EC 4.3.1.7), no gene assigned. Closed in the default model.
- ATP + ethanolamine → ADP + ethanolamine-phosphate + H+ in the cytosol. MAR00648 (EC 2.7.1.82), encoded by CHKB or CHKA or ETNK1 or ETNK2. PMID 216713, 9370318. Closed in the default model.
- ethanolamine-phosphate + H2O → ethanolamine + Pi in the cytosol. MAR00649 (EC 3.1.3.75), encoded by PHOSPHO1. PMID 14983068. Closed in the default model.
- CTP + ethanolamine-phosphate + H+ → CDP-ethanolamine + PPi in the cytosol. MAR00651 (EC 2.7.7.14), encoded by PCYT2. PMID 8385107.
- 1,2-diacylglycerol-LD-PE pool + CDP-ethanolamine → CMP + H+ + PE-LD pool in the cytosol. MAR00614 (EC 2.7.8.1), encoded by CEPT1 or SELENOI. PMID 17132865.
- H2O + PE-LD pool → ethanolamine + H+ + phosphatidate-LD-PE pool in the cytosol. MAR00642 (EC 3.1.4.4), encoded by PLD1 or PLD3 or PLD2 or PLD4. PMID 1869526. Closed in the default model.
- H2O + phosphatidate-LD-PE pool → 1,2-diacylglycerol-LD-PE pool + Pi in the cytosol. MAR00598 (EC 3.1.3.4), encoded by PLPP1 or LPIN2 or PLPPR2 or PLPPR4 or PLPPR3 or LPIN3 or LPIN1 or PLPP2 or PLPP5 or PLPP3 or PLPP4. PMID 8403799, 9370313.
- H2O + PE-LD pool → 1-acyl-PE pool + H+ + fatty acid pool in the cytosol. MAR00643 (EC 3.1.1.4), encoded by PLA2G10 or PLA2G3 or PLA2G4C or PLA2G4A or PLA2G2D or PLA2G12A or PLA2G5 or PLA2G12B or PLA2G2F or PLA2G4D or PLB1 or PLA2G4F or JMJD7-PLA2G4B or PLA2G1B or PLAAT3 or PLA2G6 or PLA2G2C or PLA2G4E or PLA2G2A or PLA2G2E or PLA2G4B.
- 1-acyl-PE pool + acyl-CoA pool → CoA + PE-LD pool in the cytosol. MAR00644 (EC 2.3.1.23), encoded by LPCAT2 or LPCAT3 or LPCAT1 or LPCAT4. Closed in the default model.
- PE-LD pool + SAM → H+ + PE-NME-LD pool + SAH in the cytosol. MAR00653 (EC 2.1.1.17), encoded by PEMT. Closed in the default model.
- PE-NME-LD pool + SAM → H+ + PPE-NME2-LD pool + SAH in the cytosol. MAR00654 (EC 2.1.1.17), encoded by PEMT. PMID 12431977. Closed in the default model.
- PPE-NME2-LD pool + SAM → H+ + PC-LD pool + SAH in the cytosol. MAR00657 (EC 2.1.1.17), encoded by PEMT. PMID 12431977. Closed in the default model.
- H2O + PC-LD pool → choline + H+ + phosphatidate-LD-PC pool in the cytosol. MAR00629 (EC 3.1.4.4), encoded by PLD1 or PLD3 or PLD2 or PLD4 or PLD6. PMID 10425394, 10818442, 1869526. Closed in the default model.
- H2O + PC-LD pool → 2-lysolecithin pool + H+ + fatty acid pool in the cytosol. MAR00630 (EC 3.1.1.4), encoded by PLA2G10 or PLA2G3 or PLA2G4C or PLA2G4A or PLA2G2D or PLA2G12A or PLA2G5 or PLA2G12B or PLA2G2F or PLA2G4D or PLB1 or PLA2G4F or JMJD7-PLA2G4B or PLA2G1B or PLAAT3 or PLA2G6 or PLA2G2C or PLA2G4E or PLA2G2A or PLA2G2E or PLA2G4B. PMID 11275266, 14744027, 7356635. Closed in the default model.
- 2-lysolecithin pool + acyl-CoA pool → CoA + PC-LD pool in the cytosol. MAR00632 (EC 2.3.1.23), encoded by LPCAT2 or LPCAT3 or LPCAT1 or LPCAT4.
- cholesterol + PC-LD pool → 2-lysolecithin pool + cholesterol-ester pool in the cytosol. MAR00634 (EC 2.3.1.43), encoded by LCAT. PMID 4335615, 4340992, 9829992. Closed in the default model.
- 2-lysolecithin pool + H2O → H+ + sn-glycerol-3-PC + fatty acid pool in the cytosol. MAR00633 (EC 3.1.1.5), encoded by LYPLA2 or PNPLA6 or PLA2G15 or LGALS13 or CLC or PLA2G4A or LYPLA1 or PNPLA7 or PNPLA8 or PLB1 or ASPG or CLCF1. Closed in the default model.
- H2O + sn-glycerol-3-PC → choline + H+ + sn-glycerol-3-phosphate in the cytosol. MAR00635 (EC 3.1.4.2), encoded by GPCPD1.
- sn-glycerol-3-phosphate [cytosol] + ubiquinone [mitochondria] → DHAP [cytosol] + ubiquinol [mitochondria]. MAR00483 (EC 1.1.5.3), encoded by GPD2. PMID 11955283, 2115809, 2923620, 3338458, 340460, 8401296, 8549872, 8579375, 9171333, 9244403, 9559543.
- DHAP + H+ + NADPH → NADP+ + sn-glycerol-3-phosphate in the cytosol. MAR00478 (EC 1.1.1.94), encoded by GPD1. PMID 16460752. Closed in the default model.
- FAD + sn-glycerol-3-phosphate → DHAP + FADH2 in the cytosol. MAR00482 (EC 1.1.5.3), encoded by GPD2.
- DHAP + H+ + NADH → NAD+ + sn-glycerol-3-phosphate in the cytosol. MAR00479 (EC 1.1.1.8), encoded by GPD1L or GPD1. PMID 17045662, 7772607. Closed in the default model.
- sn-glycerol-3-phosphate + CDP-diacylglycerol-CL pool → CMP + H+ + PGP-CL pool in the cytosol. Phosphatidyl-CMP: Glycerophosphate Phosphatidyltransferase (EC 2.7.8.11), encoded by PGS1. PMID 10799718.
- H2O + PGP-CL pool → Pi + PG-CL pool in the cytosol. Phosphatidylglycerol Phosphate Phosphatase (Homo Sapiens) (EC 3.1.3.27), encoded by PTPMT1. PMID 10799718.
- PG-CL pool + CDP-diacylglycerol-CL pool → CL pool + CMP + H+ in the cytosol. Cardiolipin Synthase (Homo Sapiens) (EC 2.3.1.21), encoded by CRLS1. PMID 10799718.
- H2O + sn-glycerol-3-PC → glycerol + H+ + phosphocholine in the cytosol. MAR09805 (EC 3.1.4.38), encoded by ENPP6. Closed in the default model.
- ATP + glycerol → ADP + H+ + sn-glycerol-3-phosphate in the cytosol. MAR00450 (EC 2.7.1.30), encoded by GK5 or GK2 or GK or GK3. PMID 15845384, 6316940. Closed in the default model.
- H2O + sn-glycerol-3-PC → choline + H+ + Glycerol 2-Phosphate in the cytosol. Glycerophosphocholine Phosphodiesterase (EC 3.1.4.2), encoded by GPCPD1. PMID 182119, 3829393.
- alkyl-glycerone-3-phosphate + 2 H+ + NADPH + fatty acid pool → 2-acyl-1-alkyl-sn-glycero-3-phosphate + H2O + NADP+ in the cytosol. MAR07597, no gene assigned.
- 1-acyl-PE pool + H2O → H+ + sn-glycerol-3-PE + fatty acid pool in the cytosol. MAR00645 (EC 3.1.1.5), encoded by LYPLA2 or PNPLA6 or PLA2G15 or LGALS13 or CLC or PLA2G4A or LYPLA1 or PNPLA7 or PNPLA8 or PLB1 or ASPG or CLCF1.
- H2O + sn-glycerol-3-PE → ethanolamine + H+ + sn-glycerol-3-phosphate in the cytosol. MAR00646 (EC 3.1.4.2), encoded by GPCPD1.
- 1,2-diacylglycerol-LD-PS pool + CDP-ethanolamine → CMP + H+ + PE-PS-LD pool in the cytosol. MAR00615 (EC 2.7.8.1), encoded by CEPT1 or SELENOI. PMID 17132865.
- CO2 + PE-PS-LD pool → H+ + PS-LD pool in the cytosol. MAR00616 (EC 4.1.1.65), encoded by PISD. PMID 15052332, 6859873, 9211308.
- H2O + PS-LD pool → H+ + phosphatidate-LD-PS pool + serine in the cytosol. MAR00660 (EC 3.1.4.4), encoded by PLD1 or PLD3 or PLD2 or PLD4. PMID 11182251.
- H2O + phosphatidate-LD-PS pool → 1,2-diacylglycerol-LD-PS pool + Pi in the cytosol. MAR00599 (EC 3.1.3.4), encoded by PLPP1 or LPIN2 or PLPPR2 or PLPPR4 or PLPPR3 or LPIN3 or LPIN1 or PLPP2 or PLPP5 or PLPP3 or PLPP4. PMID 8403799, 9370313.
- ethanolamine-phosphate + SAM → H+ + N-methylethanolamine-phosphate + SAH in the cytosol. MAR04627 (EC 2.1.1.103), encoded by CYP27A1. PMID 2403362. Closed in the default model.
- N-methylethanolamine-phosphate + SAM → 2 H+ + phosphodimethylethanolamine + SAH in the cytosol. MAR04838 (EC 2.1.1.103), encoded by CYP27A1. PMID 2403362. Closed in the default model.
- phosphodimethylethanolamine + SAM → phosphocholine + SAH in the cytosol. MAR04839 (EC 2.1.1.103), encoded by CYP27A1. PMID 2403362. Closed in the default model.
- 1-acylglycerol-3P pool + acyl-CoA pool → CoA + phosphatidate-LD-PE pool in the cytosol. MAR00590 (EC 2.3.1.51), encoded by ABHD5 or AGPAT4 or MBOAT2 or AGPAT5 or AGPAT3 or AGPAT2 or MBOAT1 or LCLAT1 or AGPAT1. PMID 16620771. Closed in the default model.
- 1-acylglycerol-3P pool + acyl-CoA pool → CoA + phosphatidate-LD-PS pool in the cytosol. MAR00591 (EC 2.3.1.51), encoded by ABHD5 or AGPAT4 or MBOAT2 or AGPAT5 or AGPAT3 or AGPAT2 or MBOAT1 or LCLAT1 or AGPAT1. PMID 16620771. Closed in the default model.
- 1-acylglycerol-3P pool + acyl-CoA pool → CoA + phosphatidate-LD-PI pool in the cytosol. MAR00592 (EC 2.3.1.51), encoded by ABHD5 or AGPAT4 or MBOAT2 or AGPAT5 or AGPAT3 or AGPAT2 or MBOAT1 or LCLAT1 or AGPAT1. PMID 16620771.
- H2O + phosphatidate-LD-PI pool → 1,2-diacylglycerol-LD-PI pool + Pi in the cytosol. MAR00600 (EC 3.1.3.4), encoded by PLPP1 or LPIN2 or PLPPR2 or PLPPR4 or PLPPR3 or LPIN3 or LPIN1 or PLPP2 or PLPP5 or PLPP3 or PLPP4. PMID 8403799, 9370313. Closed in the default model.
- CDP-diacylglycerol-LD-PI pool + PPi ⇌ CTP + H+ + phosphatidate-LD-PI pool in the cytosol. MAR00607 (EC 2.7.7.41), encoded by CDS2 or CDS1. PMID 1330695, 9370329.
- CTP + H+ + phosphatidate-LD-PI pool → CDP-diacylglycerol-LD-PI pool + PPi in the cytosol. Phosphatidate Cytidylyltransferase (EC 2.7.7.41), encoded by CDS2 or CDS1. Closed in the default model.
- CDP-diacylglycerol-LD-PI pool + inositol → CMP + H+ + PI pool in the cytosol. MAR00610 (EC 2.7.8.11), encoded by CDIPT. PMID 9370331.
- 1-acylglycerol-3P pool + acyl-CoA pool → CoA + phosphatidate-LD-SM pool in the cytosol. MAR00593 (EC 2.3.1.51), encoded by ABHD5 or AGPAT4 or MBOAT2 or AGPAT5 or AGPAT3 or AGPAT2 or MBOAT1 or LCLAT1 or AGPAT1. PMID 16620771. Closed in the default model.
- H2O + phosphatidate-LD-SM pool → 1,2-diacylglycerol-LD-SM pool + Pi in the cytosol. MAR00601 (EC 3.1.3.4), encoded by PLPP1 or LPIN2 or PLPPR2 or PLPPR4 or PLPPR3 or LPIN3 or LPIN1 or PLPP2 or PLPP5 or PLPP3 or PLPP4. PMID 8403799, 9370313. Closed in the default model.
- 1-acylglycerol-3P-bile-PC pool + acyl-CoA-bile-PC pool → CoA + phosphatidate-bile-PC pool in the cytosol. MAR00594 (EC 2.3.1.51), encoded by ABHD5 or AGPAT4 or MBOAT2 or AGPAT5 or AGPAT3 or AGPAT2 or MBOAT1 or LCLAT1 or AGPAT1. PMID 16620771.
- H2O + phosphatidate-bile-PC pool → 1,2-diacylglycerol-bile-PC pool + Pi in the cytosol. MAR00602 (EC 3.1.3.4), encoded by PLPP1 or LPIN2 or PLPPR2 or PLPPR4 or PLPPR3 or LPIN3 or LPIN1 or PLPP2 or PLPP5 or PLPP3 or PLPP4. PMID 15258914, 17463059.
- CDP-diacylglycerol-LD-PI pool + inositol → CMP + H+ + PI pool in the endoplasmic reticulum. MAR00613 (EC 2.7.8.11), encoded by CDIPT. PMID 9370331.
- NADP+ + 1-acylglycerol-3P pool ⇌ acylglycerone-phosphate + H+ + NADPH in the cytosol. MAR07591 (EC 1.1.1.2), encoded by AKR1A1. PMID 7669785.
- acylglycerone-phosphate + Hydroxy Alkyl Chain → alkyl-glycerone-3-phosphate + H+ + fatty acid pool in the peroxisome. MAR07594 (EC 2.5.1.26), encoded by AGPS.
- 2-acetyl-1-alkyl-sn-glycero-3-phosphocholine + H2O → 1-organyl-2-lyso-sn-glycero-3-phosphocholine + acetate + H+ in the extracellular. MAR07612 (EC 3.1.1.47), encoded by PLA2G7. Closed in the default model.
- ATP + glycerone → ADP + DHAP + H+ in the extracellular. MAR07755 (EC 2.7.1.29), encoded by TKFC.
- acetylcholine + CoA → acetyl-CoA + choline in the nucleus. MAR08362 (EC 2.3.1.6), encoded by CHAT. Closed in the default model.
- acetylcholine + H2O → acetate + choline + H+ in the extracellular. MAR08421 (EC 3.1.1.7, 3.1.1.8), encoded by ACHE or BCHE. Closed in the default model.
- 2-acetyl-1-alkyl-sn-glycero-3-phosphocholine + H2O → 1-alkyl-2-lysoglycerol-3-phosphocholine + acetate + H+ in the extracellular. MAR08519 (EC 3.1.1.47), encoded by PLA2G7. Closed in the default model.
- 1-radyl-2-acyl-sn-glycero-3-phosphocholine + H2O → 1-alkyl-2-lysoglycerol-3-phosphocholine + H+ + fatty acid pool in the cytosol. MAR08522, no gene assigned.
- 1-alkyl-2-lysoglycerol-3-phosphocholine + acetyl-CoA → 2-acetyl-1-alkyl-sn-glycero-3-phosphocholine + CoA in the cytosol. MAR08521, encoded by LPCAT2 or LPCAT1 or LPCAT4. Closed in the default model.
- 2-acetyl-1-alkyl-sn-glycero-3-phosphocholine + H2O → 1-organyl-2-lyso-sn-glycero-3-phosphocholine + acetate + H+ in the cytosol. MAR07611 (EC 3.1.1.47), encoded by PAFAH1B1 or PAFAH1B3 or PAFAH2 or ASPG or PAFAH1B2. Closed in the default model.
- 1-organyl-2-lyso-sn-glycero-3-phosphocholine + acetyl-CoA → 2-acetyl-1-alkyl-sn-glycero-3-phosphocholine + CoA in the cytosol. MAR07613 (EC 2.3.1.67), encoded by LPCAT2 or LPCAT1. Closed in the default model.
- 2-acetyl-1-alkyl-sn-glycero-3-phosphocholine + H2O → 1-alkyl-2-lysoglycerol-3-phosphocholine + acetate + H+ in the cytosol. MAR08518 (EC 3.1.1.47), encoded by PAFAH1B1 or PAFAH1B3 or PAFAH2 or ASPG or PAFAH1B2. Closed in the default model.
- 1-alkyl-2-lysoglycerol-3-phosphocholine + H2O → choline + H+ + 1-Alkyl-Sn-Glycerol 3-Phosphate in the cytosol. RE3378C (EC 1.14.14.1), no gene assigned. Closed in the default model.
- acetyl-CoA + 1-Alkyl-Sn-Glycerol 3-Phosphate ⇌ CoA + 1-Alkyl-2-Acetyl-Sn-Glycerol 3-Phosphate in the cytosol. RE3039C, no gene assigned.
- H2O + 1-Alkyl-2-Acetyl-Sn-Glycerol 3-Phosphate ⇌ 1-alkyl-2-acetyl-sn-glycerol + Pi in the cytosol. Alkylacetylglycerophosphatase (EC 3.1.3.59), no gene assigned. PMID 8786821.
- H2O + PC-LD pool → choline + H+ + phosphatidate-LD-PC pool in the Golgi apparatus. MAR08523 (EC 3.1.4.4), encoded by PLD1 or PLD3 or PLD2 or PLD4. Closed in the default model.
- CTP + H+ + phosphatidate-LD-PI pool → PPi + CDP-diacylglycerol-LD-PI pool in the mitochondria. Phosphatidate Cytidylyltransferase (EC 2.7.7.41), encoded by CDS2 or CDS1. Closed in the default model.
- 1,2-diacylglycerol-LD-TAG pool + ATP → ADP + H+ + phosphatidate-LD-TAG pool in the nucleus. Diacylglycerol Phosphate Kinase (Homo Sapiens) (EC 2.7.1.107), encoded by DGKZ or DGKI. Closed in the default model.
- PE-LD pool + 3 SAM → 3 H+ + PC-LD pool + 3 SAH in the endoplasmic reticulum. Phosphatidylethanolamine N-Methyltransferase (EC 2.1.1.17), encoded by PEMT. PMID 9989271. Closed in the default model.
- H2O + PC-LD pool → choline + H+ + phosphatidate-LD-PC pool in the endoplasmic reticulum. MAR08525 (EC 3.1.4.4), encoded by PLD1 or PLD3 or PLD2 or PLD4. Closed in the default model.
- H+ + PS-LD pool → CO2 + PE-LD pool in the mitochondria. Phosphatidylserine Decarboxylase (EC 4.1.1.65), encoded by PISD. PMID 15052331, 9370338. Closed in the default model.
- PE-LD pool + 3 SAM → 3 H+ + 3 SAH + PC-LD pool in the mitochondria. Phosphatidylethanolamine N-Methyltransferase (EC 2.1.1.17), encoded by PEMT. PMID 9989271. Closed in the default model.
- H2O + PC-LD pool → choline + H+ + phosphatidate-LD-PC pool in the mitochondria. Choline Phosphatase (EC 3.1.4.4), encoded by PLD1. PMID 11481335, 8530346. Closed in the default model.
- alkyl-glycerone-3-phosphate + H+ + NADPH → NADP+ + 1-Alkyl-Sn-Glycerol 3-Phosphate in the cytosol. Alcohol Dehydrogenase (NADP+) (EC 1.1.1.2), encoded by AKR1A1. PMID 3615425.

Genes: GK5, GK2, GK, GK3, CHPT1, CEPT1, GPD1, GPD1L, GPD2, GPAM, GPAT3, GPAT4, GPAT2, ABHD5, AGPAT4, MBOAT2, AGPAT5, AGPAT3, AGPAT2, MBOAT1, LCLAT1, AGPAT1, CDS2, CDS1, PGS1, CRLS1, PLPP1, LPIN2, PLPPR2, PLPPR4, PLPPR3, LPIN3, LPIN1, PLPP2, PLPP5, PLPP3, PLPP4, CDIPT, SELENOI, PISD, PTDSS2, PTDSS1, PLD1, PLD3, PLD2, PLD4, PLD6, PLA2G10, PLA2G3, PLA2G4C, PLA2G4A, PLA2G2D, PLA2G12A, PLA2G5, PLA2G12B, PLA2G2F, PLA2G4D, PLB1, PLA2G4F, JMJD7-PLA2G4B, PLA2G1B, PLAAT3, PLA2G6, PLA2G2C, PLA2G4E, PLA2G2A, PLA2G2E, PLA2G4B, LPCAT2, LPCAT3, LPCAT1, LPCAT4, LYPLA2, PNPLA6, PLA2G15, LGALS13, CLC, LYPLA1, PNPLA7, PNPLA8, ASPG, CLCF1, LCAT, GPCPD1, CHKB, CHKA, PCYT1B, PCYT1A, CHAT, ACHE, BCHE, ETNK1, ETNK2, PHOSPHO1, PCYT2, PEMT, CYP27A1, AKR1A1, AGPS, PAFAH1B1, PAFAH1B3, PAFAH2, PAFAH1B2, PLA2G7, TKFC, ENPP6, DGKZ, DGKI, PTPMT1